Amino sugar and nucleotide sugar metabolism in Lactobacillus johnsonii
Subsystem of Lactobacillus johnsonii strain UMNLJ95 (Tjmoutinho/Lactobacillus), a genome-scale metabolic model of Lactobacillus johnsonii. It holds 15 reactions and 13 genes.
The model file names no subsystems; reactions are grouped by the subsystem or pathway that their identifiers have in BiGG, VMH, KEGG or MetaCyc, so a group may be only a fragment of its pathway.

1. CDP-3,6-dideoxy-D-glucose 2-epimerase (rxn02975_c), EC 5.1.3.10
   CDPparatose <-> CDPtyvelose  (cytosol)
   Genes: 33959_._340_._peg_._815

2. N-Acetyl-D-glucosamine-6-phosphate amidohydrolase (rxn01484_c), EC 3.5.1.25
   H2O + N-Acetyl-D-glucosamine 6-phosphate <-> Acetate + D-Glucosamine phosphate  (cytosol)
   Genes: 33959_._340_._peg_._121

3. D-glucosamine-6-phosphate aminohydrolase (ketol isomerizing) (rxn00552_c), EC 3.5.99.6
   H2O + D-Glucosamine phosphate -> NH3 + D-fructose-6-phosphate  (cytosol)
   Genes: 33959_._340_._peg_._25

4. D-Glucosamine 1-phosphate 1,6-phosphomutase (rxn01485_c), EC 5.4.2.10
   D-Glucosamine1-phosphate <-> D-Glucosamine phosphate  (cytosol)
   Genes: 33959_._340_._peg_._706

5. UTP:alpha-D-xylose-1-phosphate uridylyltransferase (rxn01074_c), EC 2.7.7.11
   UTP + alpha-D-Xylose 1-phosphate <-> PPi + H+ + UDP-xylose  (cytosol)
   Genes: 33959_._340_._peg_._1620

6. N-Acetyl-D-glucosamine 6-phosphate 2-epimerase (rxn01506_c), EC 5.1.3.9
   N-Acetyl-D-glucosamine 6-phosphate <-> N-Acetylmannosamine 6-phosphate  (cytosol)
   Genes: 33959_._340_._peg_._858

7. ATP:N-acyl-D-mannosamine 6-phosphotransferase (rxn01951_c), EC 2.7.1.60
   ATP + N-Acetyl-D-mannosamine <-> ADP + H+ + N-Acetylmannosamine 6-phosphate  (cytosol)
   Genes: 33959_._340_._peg_._1069

8. UDP-N-acetylmuramate:NADP+ oxidoreductase (rxn02285_c), EC 1.1.1.158, 1.3.1.98
   NADP + UDP-MurNAc <-> NADPH + H+ + UDP-N-acetylglucosamine enolpyruvate  (cytosol)
   Genes: 33959_._340_._peg_._713

9. Phosphoenolpyruvate:UDP-N-acetyl-D-glucosamine 1-carboxyvinyl-transferase (rxn00461_c), EC 2.5.1.7
   UDP-N-acetylglucosamine + Phosphoenolpyruvate <-> Phosphate + UDP-N-acetylglucosamine enolpyruvate  (cytosol)
   Genes: 33959_._340_._peg_._1040

10. Acetyl-CoA:D-glucosamine-1-phosphate N-acetyltransferase (rxn03638_c), EC 2.3.1.157
   Acetyl-CoA + D-Glucosamine1-phosphate -> CoA + H+ + N-Acetyl-D-glucosamine1-phosphate  (cytosol)
   Genes: 33959_._340_._peg_._1056 and 33959_._340_._peg_._1056

11. UTP:N-acetyl-alpha-D-glucosamine-1-phosphate uridylyltransferase (rxn00293_c), EC 2.7.7.23
   UTP + N-Acetyl-D-glucosamine1-phosphate <-> PPi + UDP-N-acetylglucosamine  (cytosol)
   Genes: 33959_._340_._peg_._1056 and 33959_._340_._peg_._1056

12. UDP-N-acetyl-D-glucosamine 2-epimerase (rxn00292_c), EC 3.2.1.183, 5.1.3.14
   H2O + UDP-N-acetylglucosamine -> UDP + N-Acetyl-D-mannosamine  (cytosol)
   Genes: 33959_._340_._peg_._815

13. UDP-N-acetyl-D-glucosamine 4-epimerase (rxn00295_c), EC 5.1.3.2, 5.1.3.7
   UDP-N-acetylglucosamine <-> UDP-N-acetyl-D-galactosamine  (cytosol)
   Genes: 33959_._340_._peg_._1448 or 33959_._340_._peg_._1866

14. UDP-N-acetyl-D-glucosamine 2-epimerase (rxn00297_c), EC 5.1.3.14
   UDP-N-acetylglucosamine <-> UDP-N-acetyl-D-mannosamine  (cytosol)
   Genes: 33959_._340_._peg_._815

15. ATP:D-galacturonate 1-phosphotransferase (rxn01455_c), EC 2.7.1.44
   ATP + D-Galacturonate <-> ADP + H+ + D-Galacturonate 1-phosphate  (cytosol)
   Genes: 33959_._340_._peg_._1510